One subsystem of AGORA2 Klebsiella pneumoniae subsp pneumoniae WGLW2, a genome-scale metabolic model of Klebsiella pneumoniae subsp pneumoniae WGLW2, version 2.01: 6 reactions and 11 genes.
Reactions are grouped by the subsystem they have in other AGORA2 strains.

reaction | equation | compartment | EC | gene rule | PMID
Dimethylallyltranstransferase | Dimethylallyl diphosphate + Isopentenyl diphosphate => Geranyl diphosphate + Diphosphate | cytoplasm | 2.5.1.1 | (HMPREF1306_RS21930 or WP_004144656.1) and (HMPREF1306_RS05815 or WP_004144907.1) and unknown genes | -
Geranyltranstransferase | Geranyl diphosphate + Isopentenyl diphosphate => Farnesyl diphosphate + Diphosphate | cytoplasm | 2.5.1.10 | (unknown gene and (HMPREF1306_RS05815 or WP_004144907.1) and (WP_004144656.1 or HMPREF1306_RS21930) and unknown gene) or HMPREF1306_RS21930 or WP_004144656.1 | -
Farnesyltranstransferase | Farnesyl diphosphate + Isopentenyl diphosphate => 2-trans,6-trans,10-trans-geranylgeranyl diphosphate(3-) + Diphosphate | cytoplasm | 2.5.1.29 | WP_004144907.1 or HMPREF1306_RS05815 | -
Farnesyltranstransferase (Trans, Trans, Cis-Geranylgeranyl Diphosphate-Generating) | Farnesyl diphosphate + Isopentenyl diphosphate => Diphosphate + trans,trans,cis-Geranylgeranyl diphosphate | cytoplasm | 2.5.1.- | HMPREF1306_RS22855 | -
Squalene epoxidase (nad[c]) | proton + Nicotinamide adenine dinucleotide - reduced + O2 + squalene => (S)-2,3-epoxysqualene + Water + Nicotinamide adenine dinucleotide | cytoplasm | - | WP_002907771.1 or WP_004151785.1 or WP_004180167.1 or WP_002882894.1 | -
(S)-2,3-epoxysqualene synthase | lanosterol => (S)-2,3-epoxysqualene | cytoplasm | 5.4.99.7 | HMPREF1306_RS14250 or WP_004151233.1 | -

Subsystem: Cholesterol metabolism